. (ModelSEED/MicrobiomeNotebooks): Histidine metabolism
Organism: Odoribacter splanchnicus DSM 20712
16 reactions and 16 genes.
The model file names no subsystems; reactions are grouped by the subsystem or pathway that their identifiers have in BiGG, VMH, KEGG or MetaCyc, so a group may be only a fragment of its pathway.

- 2-Oxoglutarate + L-histidinol-phosphate <=> L-Glutamate + imidazole acetol-phosphate in the cytosol. 5-Amino-2-oxopentanoate:2-oxoglutarate aminotransferase (EC 2.6.1.9), encoded by GBBCGM_18205 and GBBCGM_10775.
- L-Glutamate + 5-Formiminotetrahydrofolate <=> Tetrahydrofolate + N-Formimino-L-glutamate in the cytosol. 5-Formiminotetrahydrofolate:L-glutamate N-formiminotransferase (EC 2.1.2.5), encoded by GBBCGM_03680 or GBBCGM_03680.
- H2O + N-Formimino-L-glutamate => N-Formyl-L-glutamate + NH3 in the cytosol. N-Formimino-L-glutamate iminohydrolase (EC 3.5.3.13), no gene assigned.
- H2O + N-Formyl-L-glutamate => L-Glutamate + Formate in the cytosol. N-Formyl-L-glutamate amidohydrolase (EC 3.5.1.68), no gene assigned.
- ATP + PRPP => PPi + H+ + Phosphoribosyl-ATP in the cytosol. 1-(5-phospho-D-ribosyl)-ATP:diphosphate phospho-alpha-D-ribosyl-transferase (EC 2.4.2.17), encoded by GBBCGM_10785 or GBBCGM_10785.
- H2O + Phosphoribosyl-ATP => PPi + 2 H+ + Phosphoribosyl-AMP in the cytosol. Phosphoribosyl-ATP pyrophosphohydrolase (EC 3.6.1.31), encoded by GBBCGM_10750.
- H2O + Phosphoribosyl-AMP <=> phosphoribosylformiminoaicar-phosphate in the cytosol. 1-(5-phospho-D-ribosyl)-AMP 1,6-hydrolase (EC 3.5.4.19), encoded by GBBCGM_10750.
- H+ + phosphoribosylformiminoaicar-phosphate <=> phosphoribulosylformimino-AICAR-phosphate in the cytosol. N-(5'-Phospho-D-ribosylformimino)-5-amino-1- (5''-phospho-D-ribosyl)-4-imidazolecarboxamide ketol-isomerase (EC 5.3.1.16), encoded by GBBCGM_10760.
- L-Glutamine + phosphoribulosylformimino-AICAR-phosphate => L-Glutamate + 2 H+ + D-erythro-imidazol-glycerol-phosphate + AICAR in the cytosol. Imidazole-glycerol-3-phosphate synthase (EC 2.4.2.-, 4.1.3.-, 4.3.2.10), encoded by GBBCGM_10755 and GBBCGM_10755 and GBBCGM_10765.
- D-erythro-imidazol-glycerol-phosphate => H2O + imidazole acetol-phosphate in the cytosol. D-erythro-1-(Imidazol-4-yl)glycerol 3-phosphate hydro-lyase (EC 4.2.1.19), encoded by GBBCGM_10770.
- H2O + L-histidinol-phosphate => Phosphate + L-Histidinol in the cytosol. L-Histidinol-phosphate phosphohydrolase (EC 3.1.3.15), encoded by GBBCGM_00935 or GBBCGM_02970 or GBBCGM_07330 or GBBCGM_10770.
- NAD + L-Histidinol <=> NADH + H+ + L-Histidinal in the cytosol. L-Histidinol:NAD+ oxidoreductase (EC 1.1.1.23), encoded by GBBCGM_10780.
- H2O + NAD + L-Histidinal => NADH + 2 H+ + L-Histidine in the cytosol. L-Histidinal:NAD+ oxidoreductase (EC 1.1.1.23), encoded by GBBCGM_10780.
- L-Histidine => NH3 + Urocanate in the cytosol. L-histidine ammonia-lyase (urocanate-forming) (EC 4.3.1.3), encoded by GBBCGM_09555.
- H+ + 4-Imidazolone-5-propanoate <=> H2O + Urocanate in the cytosol. 4,5-Dihydro-4-oxo-5-imidazolepropanoate hydro-lyase (EC 4.2.1.49), encoded by GBBCGM_01990.
- H2O + H+ + 4-Imidazolone-5-propanoate => N-Formimino-L-glutamate in the cytosol. 4-imidazolone-5-propanoate amidohydrolase (EC 3.5.2.7), encoded by GBBCGM_03675.

Genes: GBBCGM_18205, GBBCGM_10775, GBBCGM_09555, GBBCGM_10785, GBBCGM_00935, GBBCGM_02970, GBBCGM_07330, GBBCGM_10770, GBBCGM_10780, GBBCGM_10750, GBBCGM_10760, GBBCGM_03675, GBBCGM_10755, GBBCGM_10765, GBBCGM_01990, GBBCGM_03680